A KEGG organism pathway
Organism: Xylella fastidiosa 9a5c (Prokaryotes > Bacteria > other Gammaproteobacteria > Xylella)
Projected from a reference pathway through KEGG orthologs, so not all of it need apply to this organism.

Reactions
* D-Glucose 1-phosphate => UDP-glucose. UTP + D-Glucose 1-phosphate <=> Diphosphate + UDP-glucose (R00289, EC 2.7.7.9). Catalysed by UTP--glucose-1-phosphate uridylyltransferase: XF_2432.
* D-Glucose 1-phosphate <=> D-Glucose 6-phosphate (R08639, EC 5.4.2.2). Catalysed by phosphomannomutase / phosphoglucomutase: XF_0260.
* D-Glucose => D-Glucose 6-phosphate. ATP + D-Glucose <=> ADP + D-Glucose 6-phosphate (R00299, EC 2.7.1.2). Catalysed by glucokinase: XF_1064, XF_1460.
* D-Glucose 6-phosphate <=> D-Fructose 6-phosphate (R00771, EC 5.3.1.9). Catalysed by glucose-6-phosphate isomerase: XF_0232.
* Cellulose => Cellobiose. Cellulose + H2O <=> Cellulose + Cellobiose (R02886, EC 3.2.1.91). Catalysed by cellulose 1,4-beta-cellobiosidase: XF_1267.
* Cellobiose => D-Glucose. Cellobiose + H2O <=> 2 D-Glucose (R00306, EC 3.2.1.21). Catalysed by beta-glucosidase: XF_0439, XF_0845.
* Cellulose => Cellodextrin. Cellulose + H2O <=> Cellulose + Cellodextrin (R11307, EC 3.2.1.4). Catalysed by endoglucanase: XF_0818, XF_2708.
* Cellodextrin => Cellobiose + D-Glucose. Cellodextrin + (n-2) H2O <=> (n-2) D-Glucose + Cellobiose (R02887, EC 3.2.1.21). Catalysed by beta-glucosidase: XF_0439, XF_0845.
* Cellodextrin <=> Cellobiose (R11308, EC 3.2.1.4, 3.2.1.91). Catalysed by endoglucanase: XF_0818, XF_2708; cellulose 1,4-beta-cellobiosidase: XF_1267.
* D-Fructose => D-Fructose 6-phosphate. ATP + D-Fructose <=> ADP + D-Fructose 6-phosphate (R00760, EC 2.7.1.4). Catalysed by fructokinase: XF_1610.
* beta-D-Glucoside => D-Glucose. beta-D-Glucoside + H2O <=> D-Glucose + ROH (R03527, EC 3.2.1.21). Catalysed by beta-glucosidase: XF_0439, XF_0845.

Name of this pathway: Starch and sucrose metabolism - Xylella fastidiosa 9a5c
KEGG pathway xfa00500
Class: Metabolism > Carbohydrate metabolism
